filtered-Reactions.tbl (DriesClose/Validation-PaRMMoSaHN): putrescine degradation I
Organism: an organism or community that the file does not name
4 reactions and 4 genes.

1. 3-aminopropanal:NAD+ oxidoreductase, EC 1.2.1.3, 1.1.1.70
   2 H+ + NADH + beta-Alanine <=> H2O + NAD + 3-Aminopropanal  (cytosol)
   Genes: BCPNCO_19415

2. putrescine:2-oxoglutarate aminotransferase, EC 2.6.1.82
   2-Oxoglutarate + Putrescine => L-Glutamate + 4-Aminobutanal  (cytosol)
   Genes: BCPNCO_02075 or BCPNCO_07445 or BCPNCO_12225

3. 4-aminobutanal:NAD+ 1-oxidoreductase, EC 1.2.1.3, 1.1.1.70
   H2O + NAD + 4-Aminobutanal => 2 H+ + NADH + GABA  (cytosol)
   Genes: BCPNCO_19415

4. rxn05118, EC 2.6.1.82
   4-Aminobutanal <=> H2O + 1-Pyrroline  (cytosol)
   Genes: BCPNCO_02075 or BCPNCO_07445 or BCPNCO_12225

Genes: BCPNCO_19415, BCPNCO_02075, BCPNCO_07445, BCPNCO_12225